A KEGG organism pathway
Organism: Chlamydia trachomatis L1/440/LN (Prokaryotes > Bacteria > Chlamydiota > Chlamydia)
The steps and any description are KEGG's general ones. This genome's genes are matched to them by orthology.

Reaction sequence 1:
Step 1: Acetyl-[acyl-carrier protein] + Malonyl-[acyl-carrier protein] => Acetoacetyl-[acp]. Acetyl-[acyl-carrier protein] + Malonyl-[acyl-carrier protein] <=> Acetoacetyl-[acp] + CO2 + Acyl-carrier protein (R04355, EC 2.3.1.179). Catalysed by 3-oxoacyl-[acyl-carrier-protein] synthase II: L1440_00822.
Step 2: Acetoacetyl-[acp] => (3R)-3-Hydroxybutanoyl-[acyl-carrier protein]. (3R)-3-Hydroxybutanoyl-[acyl-carrier protein] + NADP+ <=> Acetoacetyl-[acp] + NADPH + H+ (R04533, EC 1.1.1.100). Catalysed by 3-oxoacyl-[acyl-carrier protein] reductase: L1440_00244.
Step 3: (3R)-3-Hydroxybutanoyl-[acyl-carrier protein] => But-2-enoyl-[acyl-carrier protein]. (3R)-3-Hydroxybutanoyl-[acyl-carrier protein] <=> But-2-enoyl-[acyl-carrier protein] + H2O (R04428, EC 4.2.1.59). Catalysed by 3-hydroxyacyl-[acyl-carrier-protein] dehydratase: L1440_00562.
Step 4: But-2-enoyl-[acyl-carrier protein] => Butyryl-[acp]. Butyryl-[acp] + NAD+ <=> But-2-enoyl-[acyl-carrier protein] + NADH + H+ (R04429, EC 1.3.1.9). Catalysed by enoyl-[acyl-carrier protein] reductase I: L1440_00105. Alternatively: Butyryl-[acp] + NADP+ <=> But-2-enoyl-[acyl-carrier protein] + NADPH + H+ (R04430, EC 1.3.1.10). Catalysed by enoyl-[acyl-carrier protein] reductase I: L1440_00105.
Step 5: Butyryl-[acp] + Malonyl-[acyl-carrier protein] => 3-Oxohexanoyl-[acp]. Butyryl-[acp] + Malonyl-[acyl-carrier protein] <=> 3-Oxohexanoyl-[acp] + CO2 + Acyl-carrier protein (R04952, EC 2.3.1.179). Catalysed by 3-oxoacyl-[acyl-carrier-protein] synthase II: L1440_00822.
Step 6: 3-Oxohexanoyl-[acp] => (3R)-3-Hydroxyhexanoyl-[acyl-carrier protein]. (3R)-3-Hydroxyhexanoyl-[acyl-carrier protein] + NADP+ <=> 3-Oxohexanoyl-[acp] + NADPH + H+ (R04953, EC 1.1.1.100). Catalysed by 3-oxoacyl-[acyl-carrier protein] reductase: L1440_00244.
Step 7: (3R)-3-Hydroxyhexanoyl-[acyl-carrier protein] => trans-Hex-2-enoyl-[acp]. (3R)-3-Hydroxyhexanoyl-[acyl-carrier protein] <=> trans-Hex-2-enoyl-[acp] + H2O (R04954, EC 4.2.1.59). Catalysed by 3-hydroxyacyl-[acyl-carrier-protein] dehydratase: L1440_00562.
Step 8: trans-Hex-2-enoyl-[acp] => Hexanoyl-[acp]. Hexanoyl-[acp] + NAD+ <=> trans-Hex-2-enoyl-[acp] + NADH + H+ (R04955, EC 1.3.1.9). Catalysed by enoyl-[acyl-carrier protein] reductase I: L1440_00105. Alternatively: Hexanoyl-[acp] + NADP+ <=> trans-Hex-2-enoyl-[acp] + NADPH + H+ (R04956, EC 1.3.1.10). Catalysed by enoyl-[acyl-carrier protein] reductase I: L1440_00105.
Step 9: Hexanoyl-[acp] + Malonyl-[acyl-carrier protein] => 3-Oxooctanoyl-[acp]. Hexanoyl-[acp] + Malonyl-[acyl-carrier protein] <=> 3-Oxooctanoyl-[acp] + CO2 + Acyl-carrier protein (R04957, EC 2.3.1.179). Catalysed by 3-oxoacyl-[acyl-carrier-protein] synthase II: L1440_00822.
Step 10: 3-Oxooctanoyl-[acp] => (3R)-3-Hydroxyoctanoyl-[acyl-carrier protein]. (3R)-3-Hydroxyoctanoyl-[acyl-carrier protein] + NADP+ <=> 3-Oxooctanoyl-[acp] + NADPH + H+ (R04536, EC 1.1.1.100). Catalysed by 3-oxoacyl-[acyl-carrier protein] reductase: L1440_00244.
Step 11: (3R)-3-Hydroxyoctanoyl-[acyl-carrier protein] => trans-Oct-2-enoyl-[acp]. (3R)-3-Hydroxyoctanoyl-[acyl-carrier protein] <=> trans-Oct-2-enoyl-[acp] + H2O (R04537, EC 4.2.1.59). Catalysed by 3-hydroxyacyl-[acyl-carrier-protein] dehydratase: L1440_00562.
Step 12: trans-Oct-2-enoyl-[acp] => Octanoyl-[acp]. Octanoyl-[acp] + NAD+ <=> trans-Oct-2-enoyl-[acp] + NADH + H+ (R04958, EC 1.3.1.9). Catalysed by enoyl-[acyl-carrier protein] reductase I: L1440_00105. Alternatively: Octanoyl-[acp] + NADP+ <=> trans-Oct-2-enoyl-[acp] + NADPH + H+ (R04959, EC 1.3.1.10). Catalysed by enoyl-[acyl-carrier protein] reductase I: L1440_00105.
Step 13: Octanoyl-[acp] + Malonyl-[acyl-carrier protein] => 3-Oxodecanoyl-[acp]. Octanoyl-[acp] + Malonyl-[acyl-carrier protein] <=> 3-Oxodecanoyl-[acp] + CO2 + Acyl-carrier protein (R04960, EC 2.3.1.179). Catalysed by 3-oxoacyl-[acyl-carrier-protein] synthase II: L1440_00822.
Step 14: 3-Oxodecanoyl-[acp] => (3R)-3-Hydroxydecanoyl-[acyl-carrier protein]. (3R)-3-Hydroxydecanoyl-[acyl-carrier protein] + NADP+ <=> 3-Oxodecanoyl-[acp] + NADPH (R04534, EC 1.1.1.100). Catalysed by 3-oxoacyl-[acyl-carrier protein] reductase: L1440_00244.
Step 15: (3R)-3-Hydroxydecanoyl-[acyl-carrier protein] => trans-Dec-2-enoyl-[acp]. (3R)-3-Hydroxydecanoyl-[acyl-carrier protein] <=> trans-Dec-2-enoyl-[acp] + H2O (R04535, EC 4.2.1.59). Catalysed by 3-hydroxyacyl-[acyl-carrier-protein] dehydratase: L1440_00562.
Step 16: trans-Dec-2-enoyl-[acp] => Decanoyl-[acp]. Decanoyl-[acp] + NAD+ <=> trans-Dec-2-enoyl-[acp] + NADH + H+ (R04961, EC 1.3.1.9). Catalysed by enoyl-[acyl-carrier protein] reductase I: L1440_00105. Alternatively: Decanoyl-[acp] + NADP+ <=> trans-Dec-2-enoyl-[acp] + NADPH + H+ (R04962, EC 1.3.1.10). Catalysed by enoyl-[acyl-carrier protein] reductase I: L1440_00105.
Step 17: Decanoyl-[acp] + Malonyl-[acyl-carrier protein] => 3-Oxododecanoyl-[acp]. Decanoyl-[acp] + Malonyl-[acyl-carrier protein] <=> 3-Oxododecanoyl-[acp] + CO2 + Acyl-carrier protein (R04963, EC 2.3.1.179). Catalysed by 3-oxoacyl-[acyl-carrier-protein] synthase II: L1440_00822.
Step 18: 3-Oxododecanoyl-[acp] => (3R)-3-Hydroxydodecanoyl-[acyl-carrier protein]. (3R)-3-Hydroxydodecanoyl-[acyl-carrier protein] + NADP+ <=> 3-Oxododecanoyl-[acp] + NADPH + H+ (R04964, EC 1.1.1.100). Catalysed by 3-oxoacyl-[acyl-carrier protein] reductase: L1440_00244.
Step 19: (3R)-3-Hydroxydodecanoyl-[acyl-carrier protein] => trans-Dodec-2-enoyl-[acp]. (3R)-3-Hydroxydodecanoyl-[acyl-carrier protein] <=> trans-Dodec-2-enoyl-[acp] + H2O (R04965, EC 4.2.1.59). Catalysed by 3-hydroxyacyl-[acyl-carrier-protein] dehydratase: L1440_00562.
Step 20: trans-Dodec-2-enoyl-[acp] => Dodecanoyl-[acyl-carrier protein]. Dodecanoyl-[acyl-carrier protein] + NAD+ <=> trans-Dodec-2-enoyl-[acp] + NADH + H+ (R04724, EC 1.3.1.9). Catalysed by enoyl-[acyl-carrier protein] reductase I: L1440_00105. Alternatively: Dodecanoyl-[acyl-carrier protein] + NADP+ <=> trans-Dodec-2-enoyl-[acp] + NADPH + H+ (R04725, EC 1.3.1.10). Catalysed by enoyl-[acyl-carrier protein] reductase I: L1440_00105.
Step 21: Dodecanoyl-[acyl-carrier protein] + Malonyl-[acyl-carrier protein] => 3-Oxotetradecanoyl-[acp]. Dodecanoyl-[acyl-carrier protein] + Malonyl-[acyl-carrier protein] <=> 3-Oxotetradecanoyl-[acp] + CO2 + Acyl-carrier protein (R04726, EC 2.3.1.179). Catalysed by 3-oxoacyl-[acyl-carrier-protein] synthase II: L1440_00822.
Step 22: 3-Oxotetradecanoyl-[acp] => (3R)-3-Hydroxytetradecanoyl-[acyl-carrier protein]. (3R)-3-Hydroxytetradecanoyl-[acyl-carrier protein] + NADP+ <=> 3-Oxotetradecanoyl-[acp] + NADPH + H+ (R04566, EC 1.1.1.100). Catalysed by 3-oxoacyl-[acyl-carrier protein] reductase: L1440_00244.
Step 23: (3R)-3-Hydroxytetradecanoyl-[acyl-carrier protein] => trans-Tetradec-2-enoyl-[acp]. (3R)-3-Hydroxytetradecanoyl-[acyl-carrier protein] <=> trans-Tetradec-2-enoyl-[acp] + H2O (R04568, EC 4.2.1.59). Catalysed by 3-hydroxyacyl-[acyl-carrier-protein] dehydratase: L1440_00562.
Step 24: trans-Tetradec-2-enoyl-[acp] => Tetradecanoyl-[acp]. Tetradecanoyl-[acp] + NAD+ <=> trans-Tetradec-2-enoyl-[acp] + NADH + H+ (R04966, EC 1.3.1.9). Catalysed by enoyl-[acyl-carrier protein] reductase I: L1440_00105. Alternatively: Tetradecanoyl-[acp] + NADP+ <=> trans-Tetradec-2-enoyl-[acp] + NADPH + H+ (R04967, EC 1.3.1.10). Catalysed by enoyl-[acyl-carrier protein] reductase I: L1440_00105.
Step 25: Tetradecanoyl-[acp] + Malonyl-[acyl-carrier protein] => 3-Oxohexadecanoyl-[acp]. Tetradecanoyl-[acp] + Malonyl-[acyl-carrier protein] <=> 3-Oxohexadecanoyl-[acp] + CO2 + Acyl-carrier protein (R04968, EC 2.3.1.179). Catalysed by 3-oxoacyl-[acyl-carrier-protein] synthase II: L1440_00822.
Step 26: 3-Oxohexadecanoyl-[acp] => (3R)-3-Hydroxypalmitoyl-[acyl-carrier protein]. (3R)-3-Hydroxypalmitoyl-[acyl-carrier protein] + NADP+ <=> 3-Oxohexadecanoyl-[acp] + NADPH + H+ (R04543, EC 1.1.1.100). Catalysed by 3-oxoacyl-[acyl-carrier protein] reductase: L1440_00244.
Step 27: (3R)-3-Hydroxypalmitoyl-[acyl-carrier protein] => trans-Hexadec-2-enoyl-[acp]. (3R)-3-Hydroxypalmitoyl-[acyl-carrier protein] <=> trans-Hexadec-2-enoyl-[acp] + H2O (R04544, EC 4.2.1.59). Catalysed by 3-hydroxyacyl-[acyl-carrier-protein] dehydratase: L1440_00562.
Step 28: trans-Hexadec-2-enoyl-[acp] => Hexadecanoyl-[acp]. Hexadecanoyl-[acp] + NAD+ <=> trans-Hexadec-2-enoyl-[acp] + NADH + H+ (R04969, EC 1.3.1.9). Catalysed by enoyl-[acyl-carrier protein] reductase I: L1440_00105. Alternatively: Hexadecanoyl-[acp] + NADP+ <=> trans-Hexadec-2-enoyl-[acp] + NADPH + H+ (R04970, EC 1.3.1.10). Catalysed by enoyl-[acyl-carrier protein] reductase I: L1440_00105.

Reaction sequence 2 (genes listed for only part of it):
Step 1: Acetyl-CoA => Malonyl-CoA. ATP + Acetyl-CoA + HCO3- <=> ADP + Orthophosphate + Malonyl-CoA (R00742, EC 6.4.1.2). Catalysed by acetyl-CoA carboxylase, biotin carboxylase subunit: L1440_00126; acetyl-CoA carboxylase carboxyl transferase subunit alpha: L1440_00272; acetyl-CoA carboxylase carboxyl transferase subunit beta: L1440_00300; acetyl-CoA carboxylase biotin carboxyl carrier protein: L1440_00125.
Step 2: Malonyl-CoA => Malonyl-[acyl-carrier protein]. Malonyl-CoA + Acyl-carrier protein <=> CoA + Malonyl-[acyl-carrier protein] (R01626, EC 2.3.1.39). Catalysed by [acyl-carrier-protein] S-malonyltransferase: L1440_00245.
Step 3: From the substrate of step 1: Acetyl-CoA => Acetyl-[acyl-carrier protein]. Reaction R01624. No gene is listed for this step.
Step 4: Acetyl-[acyl-carrier protein] + Malonyl-[acyl-carrier protein] => Acetoacetyl-[acp]. Reaction R04355 (L1440_00822), as in step 1 of reaction sequence 1.
  Alternative to steps 3-4: Acetyl-CoA + Malonyl-[acyl-carrier protein] => Acetoacetyl-[acp]. Acetyl-CoA + Malonyl-[acyl-carrier protein] <=> Acetoacetyl-[acp] + CoA + CO2 (R10707, EC 2.3.1.180). Catalysed by 3-oxoacyl-[acyl-carrier-protein] synthase III: L1440_00246.

Further reactions:
  Hexadecanoyl-[acp] => 3-Oxostearoyl-[acp]. Hexadecanoyl-[acp] + Malonyl-[acyl-carrier protein] <=> 3-Oxostearoyl-[acp] + Acyl-carrier protein + CO2 (R07762, EC 2.3.1.179). Catalysed by 3-oxoacyl-[acyl-carrier-protein] synthase II: L1440_00822.
  3-Oxostearoyl-[acp] => (3R)-3-Hydroxyoctadecanoyl-[acyl-carrier protein]. 3-Oxostearoyl-[acp] + NADPH + H+ <=> (3R)-3-Hydroxyoctadecanoyl-[acyl-carrier protein] + NADP+ (R07763, EC 1.1.1.100). Catalysed by 3-oxoacyl-[acyl-carrier protein] reductase: L1440_00244.
  (3R)-3-Hydroxyoctadecanoyl-[acyl-carrier protein] => (2E)-Octadecenoyl-[acp]. (3R)-3-Hydroxyoctadecanoyl-[acyl-carrier protein] <=> (2E)-Octadecenoyl-[acp] + H2O (R07764, EC 2.3.1.-, 4.2.1.-). Catalysed by 3-hydroxyacyl-[acyl-carrier-protein] dehydratase: L1440_00562.
  (2E)-Octadecenoyl-[acp] => Octadecanoyl-[acyl-carrier protein]. (2E)-Octadecenoyl-[acp] + NADH + H+ <=> Octadecanoyl-[acyl-carrier protein] + NAD+ (R07765, EC 1.3.1.9). Catalysed by enoyl-[acyl-carrier protein] reductase I: L1440_00105.

Name of this pathway: Fatty acid metabolism - Chlamydia trachomatis L1/440/LN
KEGG pathway ctll01212
Class: Pathway map

Modules complete in this genome:
  Fatty acid biosynthesis, initiation (M00082)
  Fatty acid biosynthesis, elongation (M00083)
